# Cardiolipin Biosynthesis CL(13:0/15:0/19:0/i-24:0) (SMP0225981)

Organism: Homo sapiens
Category: Metabolite Pathway / Metabolic

## Summary
Cardiolipin (CL) is an important component of the inner mitochondrial membrane where it constitutes about 20% of the total lipid composition. It is essential for the optimal function of numerous enzymes that are involved in mitochondrial energy metabolism (Wikipedia). Cardiolipin biosynthesis occurs mainly in the mitochondria, but there also exists an alternative synthesis route for CDP-diacylglycerol that takes place in the endoplasmic reticulum. This second route may supplement this pathway. All membrane-localized enzymes are coloured dark green in the image. First, dihydroxyacetone phosphate (or glycerone phosphate) from glycolysis is used by the cytosolic enzyme glycerol-3-phosphate dehydrogenase [NAD(+)] to synthesize sn-glycerol 3-phosphate. Second, the mitochondrial outer membrane enzyme glycerol-3-phosphate acyltransferase esterifies an acyl-group to the sn-1 position of sn-glycerol 3-phosphate to form 1-acyl-sn-glycerol 3-phosphate (lysophosphatidic acid or LPA). Third, the enzyme 1-acyl-sn-glycerol-3-phosphate acyltransferase converts LPA into phosphatidic acid (PA or 1,2-diacyl-sn-glycerol 3-phosphate) by esterifying an acyl-group to the sn-2 position of the glycerol backbone. PA is then transferred to the inner mitochondrial membrane to continue cardiolipin synthesis. Fourth, magnesium-dependent phosphatidate cytidylyltransferase catalyzes the conversion of PA into CDP-diacylglycerol. Fifth, CDP-diacylglycerol--glycerol-3-phosphate 3-phosphatidyltransferase synthesizes phosphatidylglycerophosphate (PGP). Sixth, phosphatidylglycerophosphatase and protein-tyrosine phosphatase dephosphorylates PGP to form phosphatidylglycerol (PG). Last, cardiolipin synthase catalyzes the synthesis of cardiolipin by transferring a phosphatidyl group from a second CDP-diacylglycerol to PG. It requires a divalent metal cation cofactor.

## References
PMID 16678169, PMID 21173190, PMID 22409430, PMID 18238778, PMID 16460752, PMID 24549054, PMID 7772607, PMID 14702039, PMID 17974005